796 (emmaatlls/git_repository_emma): Fatty acid activation
Organism: an organism or community that the file does not name
5 reactions and 2 genes.
The model file names no subsystems; reactions are grouped by the subsystem or pathway that their identifiers have in BiGG, VMH, KEGG or MetaCyc, so a group may be only a fragment of its pathway.

1. Fatty acid  CoA ligase  hexadecanoate (FACOAL160), EC 6.2.1.3
   ATP + CoA + Hexadecanoate (n-C16:0) => AMP + Palmitoyl-CoA (n-C16:0CoA) + Diphosphate  (cytosol)
   Genes: CPMLCC_00657 or CPMLCC_02036

2. Fatty acid  CoA ligase  hexadecenoate (FACOAL161)
   ATP + CoA + Hexadecenoate (n-C16:1) => AMP + Hexadecenoyl-CoA (n-C16:1CoA) + Diphosphate  (cytosol)
   Genes: CPMLCC_00657

3. Fatty acid  CoA ligase  octadecenoate (FACOAL181)
   ATP + CoA + Octadecenoate (n-C18:1) => AMP + Octadecenoyl-CoA (n-C18:1CoA) + Diphosphate  (cytosol)
   Genes: CPMLCC_00657 or CPMLCC_02036

4. Fatty-acid--CoA ligase (FACOAL1812)
   ATP + CoA + Vaccenic acid => AMP + Diphosphate + Vaccenyl coenzyme A  (cytosol)
   Genes: CPMLCC_02036

5. Linoleic acid:CoA ligase (AMP-forming) (FACOAL1821), EC 6.2.1.3
   ATP + CoA + Linoleic acid (all cis C18:2) n-6 => AMP + Linoleic coenzyme A + Diphosphate  (cytosol)

Genes: CPMLCC_00657, CPMLCC_02036